# Cardiolipin Biosynthesis CL(14:0/18:4(6Z,9Z,12Z,15Z)/18:2(9Z,12Z)/20:2(11Z,14Z)) (PW277553)

Organism: Mus musculus
Category: Metabolic
Propagated by homology from PW203053

## Summary
Cardiolipin (CL) is an important component of the inner mitochondrial membrane where it constitutes about 20% of the total lipid composition. It is essential for the optimal function of numerous enzymes that are involved in mitochondrial energy metabolism (Wikipedia). Cardiolipin biosynthesis occurs mainly in the mitochondria, but there also exists an alternative synthesis route for CDP-diacylglycerol that takes place in the endoplasmic reticulum. This second route may supplement this pathway. All membrane-localized enzymes are coloured dark green in the image. First, dihydroxyacetone phosphate (or glycerone phosphate) from glycolysis is used by the cytosolic enzyme glycerol-3-phosphate dehydrogenase [NAD(+)] to synthesize sn-glycerol 3-phosphate. Second, the mitochondrial outer membrane enzyme glycerol-3-phosphate acyltransferase esterifies an acyl-group to the sn-1 position of sn-glycerol 3-phosphate to form 1-acyl-sn-glycerol 3-phosphate (lysophosphatidic acid or LPA). Third, the enzyme 1-acyl-sn-glycerol-3-phosphate acyltransferase converts LPA into phosphatidic acid (PA or 1,2-diacyl-sn-glycerol 3-phosphate) by esterifying an acyl-group to the sn-2 position of the glycerol backbone. PA is then transferred to the inner mitochondrial membrane to continue cardiolipin synthesis. Fourth, magnesium-dependent phosphatidate cytidylyltransferase catalyzes the conversion of PA into CDP-diacylglycerol. Fifth, CDP-diacylglycerol--glycerol-3-phosphate 3-phosphatidyltransferase synthesizes phosphatidylglycerophosphate (PGP). Sixth, phosphatidylglycerophosphatase and protein-tyrosine phosphatase dephosphorylates PGP to form phosphatidylglycerol (PG). Last, cardiolipin synthase catalyzes the synthesis of cardiolipin by transferring a phosphatidyl group from a second CDP-diacylglycerol to PG. It requires a divalent metal cation cofactor.

## Proteins
Glycerol-3-phosphate dehydrogenase [NAD(+)], cytoplasmic (Gpd1, P13707); Glycerol-3-phosphate dehydrogenase [NAD(+)], cytoplasmic (Gpd1, Q5DTS5); 1-Acyl-sn-glycerol-3-phosphate acyltransferase epsilon (Agpat5, Q9D1E8); 1-acyl-sn-glycerol-3-phosphate acyltransferase epsilon (Agpat5, Q8CGN6); Phosphatidate cytidylyltransferase 2 (Cds2, Q99L43); Phosphatidate cytidylyltransferase 2 (Cds2, Q6NSU1); CDP-diacylglycerol--glycerol-3-phosphate 3-phosphatidyltransferase, mitochondrial (Pgs1, Q8BHF7); CDP-diacylglycerol--glycerol-3-phosphate 3-phosphatidyltransferase, mitochondrial (Pgs1, Q8R4R7); Phosphatidylglycerophosphatase and protein-tyrosine phosphatase 1 (Ptpmt1, Q66GT5); Phosphatidylglycerophosphatase and protein-tyrosine phosphatase 1 (Ptpmt1, Q9D622); Glycerol-3-phosphate acyltransferase; Cardiolipin synthase

## Genes in the diagram
Gpam, Crls1

## Metabolites
Coenzyme A; Cytidine monophosphate; Cytidine triphosphate; Dihydroxyacetone phosphate; Glycerol 3-phosphate; Hydrogen Ion; LysoPA(14:0/0:0); NAD; NADH; PA(14:0/18:4(6Z,9Z,12Z,15Z)); PG(16:0/16:0); Phosphate; Pyrophosphate; Stearidonoyl-CoA; Tetradecanoyl-CoA ; Water

## Reactions among these elements
1. Dihydroxyacetone phosphate + NADH => Glycerol 3-phosphate + NAD; catalysed by Glycerol-3-phosphate dehydrogenase [NAD(+)], cytoplasmic (Gpd1)
2. Tetradecanoyl-CoA  + Glycerol 3-phosphate => Coenzyme A + LysoPA(14:0/0:0); catalysed by Glycerol-3-phosphate acyltransferase (Gpam), glycerol-3-phosphate acyltransferase
3. LysoPA(14:0/0:0) + Stearidonoyl-CoA => Coenzyme A + PA(14:0/18:4(6Z,9Z,12Z,15Z)); catalysed by 1-Acyl-sn-glycerol-3-phosphate acyltransferase epsilon